One subsystem of C_symbiosum (DriesClose/Validation-PaRMMoSaHN), a genome-scale metabolic model of an organism or community that the file does not name: 7 reactions and 5 genes.

- 2-Oxoglutarate + L-Aspartate <-> L-Glutamate + Oxaloacetate in the cytosol. L-Aspartate:2-oxoglutarate aminotransferase (EC 2.6.1.1), encoded by NOEMGP_12130 or NOEMGP_17970 or NOEMGP_22015. KEGG R00355; MetaNetX MNXR96079.
- 2-Oxoglutarate + L-Phenylalanine <-> L-Glutamate + Phenylpyruvate in the cytosol. L-Phenylalanine:2-oxoglutarate aminotransferase (EC 2.6.1.1, 2.6.1.57, 2.6.1.27), encoded by NOEMGP_12130 or NOEMGP_17970 or NOEMGP_18415 or NOEMGP_22015. MetaNetX MNXR102631.
- 2-Oxoglutarate + L-Tyrosine <-> L-Glutamate + p-hydroxyphenylpyruvate in the cytosol. L-Tyrosine:2-oxoglutarate aminotransferase (EC 2.6.1.1), encoded by NOEMGP_12130 or NOEMGP_17970 or NOEMGP_18415 or NOEMGP_22015. KEGG R00734; MetaNetX MNXR105000.
- 2-Oxoglutarate + L-Cysteine <-> L-Glutamate + Mercaptopyruvate in the cytosol. L-Cysteine:2-oxoglutarate aminotransferase (EC 2.6.1.1), encoded by NOEMGP_12130 or NOEMGP_17970 or NOEMGP_22015. KEGG R00895, R00896; MetaNetX MNXR96990.
- 2-Oxoglutarate + L-Cysteate <-> L-Glutamate + 3-Sulfopyruvate in the cytosol. L-Cysteate:2-oxoglutarate aminotransferase (EC 2.6.1.1), encoded by NOEMGP_12130 or NOEMGP_17970 or NOEMGP_22015. KEGG R02433; MetaNetX MNXR95161.
- 2-Oxoglutarate + 3-Sulfinoalanine <-> L-Glutamate + 3-Sulfinopyruvate in the cytosol. 3-Sulfino-L-alanine:2-oxoglutarate aminotransferase (EC 2.6.1.1), encoded by NOEMGP_12130 or NOEMGP_17970 or NOEMGP_22015. KEGG R02619; MetaNetX MNXR107620.
- 2-Oxoglutarate + (2S,4R)-2-amino-4-hydroxypentanedioate <-> L-Glutamate + (2R)-2-hydroxy-4-oxopentanedioate in the cytosol. L-erythro-4-Hydroxyglutamate:2-oxoglutarate aminotransferase (EC 2.6.1.1), encoded by NOEMGP_10650 or NOEMGP_12130 or NOEMGP_17970 or NOEMGP_22015.

Genes: NOEMGP_12130, NOEMGP_17970, NOEMGP_22015, NOEMGP_18415, NOEMGP_10650

Subsystem: (R)-cysteate degradation